1882761.0 (lanl/friendlyNets): Vitamin B6 metabolism
Organism: Bacillus sp. OK048
7 reactions and 7 genes.
The model file names no subsystems; reactions are grouped by the subsystem or pathway that their identifiers have in BiGG, VMH, KEGG or MetaCyc, so a group may be only a fragment of its pathway.

1. ATP:pyridoxal 5'-phosphotransferase, EC 2.7.1.35
   Pyridoxal + ATP -> ADP + Pyridoxal phosphate + H+  (cytosol)
   Genes: SDN00353.1

2. O-Phospho-4-hydroxy-L-threonine phospho-lyase (adding water), EC 4.2.3.1
   4-(Phosphonooxy)-threonine + H2O -> 4-Hydroxy-L-threonine + Phosphate  (cytosol)
   Genes: SDM78963.1

3. ATP:pyridoxal 5'-phosphotransferase, EC 2.7.1.35
   PM + ATP -> ADP + H+ + Pyridoxamine phosphate  (cytosol)
   Genes: SDN00353.1

4. Pyridoxamine-5'-phosphate:oxygen oxidoreductase (deaminating), EC 1.4.3.5
   Pyridoxamine phosphate + H2O + O2 -> Pyridoxal phosphate + NH3 + H2O2  (cytosol)
   Genes: SDM27692.1 or SDM62653.1

5. Pyridoxal 5-phosphate synthase
   L-Glutamine + Glyceraldehyde3-phosphate + D-Ribulose5-phosphate -> 3 H2O + Phosphate + Pyridoxal phosphate + L-Glutamate + H+  (cytosol)
   Genes: SDN93911.1 or SDN93875.1

6. O-Phospho-4-hydroxy-L-threonine:2-oxoglutarate aminotransferase, EC 2.6.1.52
   2-Oxoglutarate + 4-(Phosphonooxy)-threonine <-> 2-Oxo-3-hydroxy-4-phosphobutanoate + L-Glutamate  (cytosol)
   Genes: SDM00047.1

7. Pyridoxine 5-phosphate:oxygen oxidoreductase (deaminating), EC 1.4.3.5
   Pyridoxine phosphate + O2 -> Pyridoxal phosphate + H2O2  (cytosol)
   Genes: SDM27692.1 or SDM62653.1